A KEGG organism pathway
Organism: Salmonella enterica subsp. enterica serovar Heidelberg SL476 (Prokaryotes > Bacteria > Enterobacteria > Salmonella)
Derived from the reference map by orthology, which does not show that the pathway is active here.

## Reaction sequence 1
1) Nitrate => Nitrite. Nitrite + Acceptor + H2O <=> Nitrate + Reduced acceptor (R00798, EC 1.7.99.-). Catalysed by nitrate reductase / nitrite oxidoreductase, alpha subunit: narG (SeHA_C1959), SeHA_C1755; nitrate reductase / nitrite oxidoreductase, beta subunit: narH (SeHA_C1958), narY (SeHA_C1756); nitrate reductase gamma subunit: narI (SeHA_C1956), narV (SeHA_C1758); nitrate reductase (cytochrome): napA (SeHA_C2499); nitrate reductase (cytochrome), electron transfer subunit: napB (SeHA_C2496). Alternatively: Nitrate + Hydroquinone <=> Nitrite + Quinone + H2O (R09497, EC 1.7.5.1). Catalysed by nitrate reductase / nitrite oxidoreductase, alpha subunit: narG, SeHA_C1755; nitrate reductase / nitrite oxidoreductase, beta subunit: narH, narY; nitrate reductase gamma subunit: narI, narV. Alternatively: 2 Ferrocytochrome + Nitrate <=> 2 Ferricytochrome + Nitrite + H2O (R03071, EC 1.9.6.1). Catalysed by nitrate reductase (cytochrome): napA.
2) Nitrite => Ammonia. Ammonia + 3 NAD+ + 2 H2O <=> Nitrite + 3 NADH + 3 H+ (R00787, EC 1.7.1.15). Catalysed by nitrite reductase (NADH) large subunit: nirB (SeHA_C3779); nitrite reductase (NADH) small subunit: nirD (SeHA_C3781). Alternatively: Ammonia + 2 H2O + 6 Ferricytochrome c <=> Nitrite + 6 Ferrocytochrome c + 6 H+ (R05712, EC 1.7.2.2). Catalysed by nitrite reductase (cytochrome c-552): nrfA (SeHA_C4620).

## Further reactions
* Carbamoyl phosphate => Carbamate. ATP + Carbamate <=> ADP + Carbamoyl phosphate (R01395, EC 2.7.2.2). Catalysed by carbamate kinase: arcC (SeHA_C0640), arcC (SeHA_C4868).
* Ammonia => L-Glutamine. ATP + L-Glutamate + Ammonia <=> ADP + Orthophosphate + L-Glutamine (R00253, EC 6.3.1.2). Catalysed by glutamine synthetase: glnA (SeHA_C4335).
* L-Glutamate <=> Ammonia. L-Glutamate + NAD+ + H2O <=> 2-Oxoglutarate + Ammonia + NADH + H+ (R00243, EC 1.4.1.3). Catalysed by glutamate dehydrogenase (NAD(P)+): SeHA_C1992.
* L-Glutamate <=> Ammonia. L-Glutamate + NADP+ + H2O <=> 2-Oxoglutarate + Ammonia + NADPH + H+ (R00248, EC 1.4.1.13, 1.4.1.3, 1.4.1.4). Catalysed by glutamate dehydrogenase (NAD(P)+): SeHA_C1992; glutamate dehydrogenase (NADP+): gdhA (SeHA_C1426); glutamate synthase (NADPH) small chain: gltD (SeHA_C3629).
* L-Glutamine => L-Glutamate. 2 L-Glutamate + NADP+ <=> L-Glutamine + 2-Oxoglutarate + NADPH + H+ (R00114, EC 1.4.1.13). Catalysed by glutamate synthase (NADPH) small chain: gltD.
* CO2 => HCO3-. HCO3- + H+ <=> CO2 + H2O (R10092, EC 4.2.1.1). Catalysed by carbonic anhydrase: SeHA_C0195.
* Hydroxylamine => Ammonia. Ammonia + NAD+ + H2O <=> Hydroxylamine + NADH + H+ (R00143, EC 1.7.99.1). Catalysed by hydroxylamine reductase: hcp (SeHA_C1035).

## Other genes on the map
* SeHA_C1754: nitrite extrusion protein 2 [K02575]
* SeHA_C1960: nitrite extrusion protein 1 [K02575]

This pathway is Nitrogen metabolism - Salmonella enterica subsp. enterica serovar Heidelberg SL476.
KEGG pathway seh00910
Class: Metabolism > Energy metabolism

## Modules complete in this genome
* Dissimilatory nitrate reduction, nitrate => ammonia (M00530)
